One subsystem of 47839.7 (emmamglass/ProbioticsAndWomensHealth), a genome-scale metabolic model of Mycobacterium triplex: 45 reactions and 71 genes.
The model file names no subsystems; reactions are grouped by the subsystem or pathway that their identifiers have in BiGG, VMH, KEGG or MetaCyc, so a group may be only a fragment of its pathway.
The model names genes by KEGG entries, such as sfa:Sfla_2548. These are probably homologs, not this organism's own genes.

- 5-Methylcytosine + H2O + H+ ⇌ Thymine + NH3 in the cytosol. 5-Methylcytosine aminohydrolase (EC 3.5.4.1), encoded by sfa:Sfla_2548.
- Phosphate + Thymidine ⇌ deoxyribose-1-phosphate + Thymine in the cytosol. Thymidine:Phosphate Deoxy-Alpha-D-Ribosyltransferase (EC 2.4.2.2, 2.4.2.4), encoded by mfj:MFLOJ_22760.
- Phosphate + Deoxyuridine ⇌ Uracil + deoxyribose-1-phosphate in the cytosol. deoxyuridine:orthophosphate 2-deoxy-D-ribosyltransferase (EC 2.4.2.1, 2.4.2.23, 2.4.2.3), encoded by mfj:MFLOJ_22630 or mfj:MFLOJ_22760.
- Uracil + O2 + FMNH2 → (2Z)-3-(carbamoylamino)prop-2-eneperoxoic acid + FMN in the cytosol. Uracil,Fmnh2:Oxygen Oxidoreductase (Uracil Hydroxylating, Ring-Opening) (EC 1.14.99.46), encoded by apra:G3A50_08470 or asj:AsACE_CH00966 or ppsl:BJP27_10350 or ecg:E2348C_1063 or avi:Avi_7126 or rgi:RGI145_14655 or hne:HNE_1252 or put:PT7_2685.
- H2O + (2Z)-3-(carbamoylamino)prop-2-eneperoxoic acid ⇌ (2Z)-3-aminoprop-2-eneperoxoic acid + H+ + Carbamate in the cytosol. (Z)-3-ureidoacrylate-peracid amidohydrolase (EC 3.5.1.-, 3.5.1.110), encoded by mhas:MHAS_03078 or aff:H3L97_02205 or cai:Caci_8742.
- Uracil + PRPP → PPi + H+ + UMP in the cytosol. UMP diphosphorylase (EC 2.4.2.9), encoded by mfj:MFLOJ_12010 or mfj:MFLOJ_22650.
- H2O + UMP → Uridine + Phosphate in the cytosol. Rxnqt-4150 (EC 3.1.3.5), encoded by sfd:USDA257_c52710 or bana:BARAN1_0251 or fpla:A4U99_16375 or apt:APA01_24010.
- H2O + H+ + Cytidine ⇌ NH3 + Uridine in the cytosol. Cytidine Deaminase (EC 3.5.4.5), encoded by dau:Daud_2046 or mfj:MFLOJ_22770.
- ATP + H+ + UMP ⇌ ADP + UDP in the cytosol. Ump Kinase (EC 2.7.4.14, 2.7.4.22, 2.7.4.4), encoded by mfj:MFLOJ_08810 or mfj:MFLOJ_16130.
- Cytosine + H2O + H+ → NH3 + Uracil in the cytosol. Cytosine aminohydrolase (EC 3.5.4.1), encoded by sfa:Sfla_2548.
- H2CO3 + H2O + 2 ATP + L-Glutamine → Carbamoylphosphate + 2 ADP + Phosphate + L-Glutamate + 2 H+ in the cytosol. CARBPSYN-RXN (EC 6.3.5.5), encoded by fsy:FsymDg_3316 or mfj:MFLOJ_11960 or mfj:MFLOJ_11970 or haxi:HAALTHF_04080n.
- L-Aspartate + Carbamoylphosphate → Phosphate + H+ + N-Carbamoyl-L-aspartate in the cytosol. ASPCARBTRANS-RXN (EC 2.1.3.2), encoded by mfj:MFLOJ_12000.
- N-Carbamoyl-L-aspartate + H+ ⇌ H2O + S-Dihydroorotate in the cytosol. Dihydroorotase (EC 3.5.2.3), encoded by hae:halTADL_0820 or mfj:MFLOJ_11990.
- S-Dihydroorotate + Chinone ⇌ Orotate + Quinol in the cytosol. (S)-dihydroorotate:quinone oxidoreductase (EC 1.3.5.2), encoded by mfj:MFLOJ_02000 or bagr:BA6348_11645.
- PPi + H+ + Orotidylic acid ⇌ PRPP + Orotate in the cytosol. OPRT (EC 2.4.2.10), encoded by mfj:MFLOJ_29280.
- Orotidylic acid + H+ → UMP + CO2 in the cytosol. ODCase (EC 4.1.1.23), encoded by mfj:MFLOJ_11950.
- dCMP + H2O → Deoxycytidine + Phosphate in the cytosol. 5'-Nucleotidase (Dcmp) (EC 3.1.3.-, 3.1.3.5), encoded by sfd:USDA257_c52710 or bana:BARAN1_0251 or fpla:A4U99_16375 or apt:APA01_24010.
- H2O + H+ + Deoxycytidine ⇌ NH3 + Deoxyuridine in the cytosol. Deoxycytidine aminohydrolase (EC 3.5.4.14, 3.5.4.5), encoded by dau:Daud_2046 or mfj:MFLOJ_22770.
- CMP + H2O → Cytidine + Phosphate in the cytosol. Cytidine-5'-Monophosphate Phosphohydrolase (EC 3.1.3.5, 3.1.3.91), encoded by sfd:USDA257_c52710 or bana:BARAN1_0251 or fpla:A4U99_16375 or apt:APA01_24010.
- Hydracrylic acid + NADP ⇌ 3-Oxopropanoate + NADPH + H+ in the cytosol. 3-Hydroxypropionate:Nadp+ Oxidoreductase (EC 1.1.1.-, 1.1.1.298), encoded by gob:Gobs_3795 or gbm:Gbem_2261 or afd:Alfi_1752 or gba:J421_2815 or bfg:BF638R_1671.
- H2O + H+ + (2Z)-3-aminoprop-2-enoate ⇌ NH3 + 3-Oxopropanoate in the cytosol. R09983 (EC 3.5.1.-), encoded by siw:GH266_14825.
- (2Z)-3-(carbamoylamino)prop-2-enoate + H2O → (2Z)-3-aminoprop-2-enoate + H+ + Carbamate in the cytosol. Ureidoacrylate Amidohydrolase (EC 3.5.1.110), encoded by mhas:MHAS_03078 or aff:H3L97_02205 or cai:Caci_8742.
- UppppU + H2O → UTP + H+ + UMP in the cytosol. P1,P4-Bis(5'-Uridyl)-Tetraphosphate Uridylohydrolase (EC 3.6.1.17), encoded by tth:TT_C1859.
- H2O + ATP + L-Glutamine + UTP → ADP + Phosphate + L-Glutamate + CTP + 2 H+ in the cytosol. CTP synthase (EC 6.3.4.2), encoded by mfj:MFLOJ_08890.
- ATP + CDP ⇌ ADP + CTP in the cytosol. ATP:CDP phosphotransferase (EC 2.7.4.6), encoded by mfj:MFLOJ_52350.
- H2O + CTP + H+ ⇌ NH3 + UTP in the cytosol. CTP aminohydrolase (EC 3.5.4.13), encoded by mfj:MFLOJ_29650.
- ATP + NH3 + UTP → ADP + Phosphate + CTP + 2 H+ in the cytosol. Utp:Ammonia Ligase (Adp-Forming) (EC 6.3.4.2), encoded by mfj:MFLOJ_08890.
- ATP + UDP ⇌ ADP + UTP in the cytosol. ATP:UDP phosphotransferase (EC 2.7.4.6), encoded by mfj:MFLOJ_52350.
- 2'-Deoxy-5-hydroxymethylcytidine-5'-diphosphate + ATP ⇌ 2'-Deoxy-5-hydroxymethylcytidine-5'-triphosphate + ADP in the cytosol. Atp:2'-Deoxy-5-Hydroxymethylcytidine-5'-Diphosphate Phosphotransferase (EC 2.7.4.6), encoded by mfj:MFLOJ_52350.
- ATP + CMP + H+ ⇌ ADP + CDP in the cytosol. Cytidylate Kinase (EC 2.7.4.14, 2.7.4.25), encoded by mfj:MFLOJ_08810.
- CDP + trdrd ⇌ dCDP + H2O + trdox in the cytosol. 2'-Deoxycytidine diphosphate:oxidized-thioredoxin 2'-oxidoreductase (EC 1.17.4.1), encoded by mshg:MSG_01491 or mfj:MFLOJ_30800 or pzi:CWO85_01355 or mfj:MFLOJ_18070 or kbs:EPA93_32370 or mfj:MFLOJ_30730 or mkr:MKOR_38700.
- ATP + dCDP ⇌ dCTP + ADP in the cytosol. Dcdp Phosphotransferase (EC 2.7.4.6), encoded by mfj:MFLOJ_52350.
- H2O + H+ + dCTP ⇌ NH3 + dUTP in the cytosol. Dctp Deaminase (EC 3.5.4.13), encoded by mfj:MFLOJ_29650.
- dUTP + H2O → PPi + 2 H+ + dUMP in the cytosol. Dutp Pyrophosphatase (EC 3.6.1.19, 3.6.1.23), encoded by mfj:MFLOJ_14130 or gct:GC56T3_0826 or mhad:B586_08365 or mfj:MFLOJ_46790.
- dUMP + H2O → Deoxyuridine + Phosphate in the cytosol. 5'-Nucleotidase (Dump) (EC 3.1.3.5), encoded by sfd:USDA257_c52710 or bana:BARAN1_0251 or fpla:A4U99_16375 or apt:APA01_24010.
- ATP + H+ + dUMP ⇌ ADP + dUDP in the cytosol. ATP:dUMP phosphotransferase (EC 2.7.4.4, 2.7.4.9), encoded by erz:ER308_07000 or ace:Acel_1971 or mfj:MFLOJ_21930 or acta:C1701_09575.
- UDP + trdrd ⇌ dUDP + H2O + trdox in the cytosol. 2'-Deoxyuridine 5'-diphosphate:oxidized-thioredoxin (EC 1.17.4.1), encoded by mshg:MSG_01491 or mfj:MFLOJ_30800 or pzi:CWO85_01355 or mfj:MFLOJ_18070 or kbs:EPA93_32370 or mfj:MFLOJ_30730 or mkr:MKOR_38700.
- ATP + dUDP ⇌ ADP + dUTP in the cytosol. Dudp Phosphotransferase (EC 2.7.4.6), encoded by mfj:MFLOJ_52350.
- trdox + NADPH + H+ ⇌ trdrd + NADP in the cytosol. Thioredoxin Reductase (Nadph) (EC 1.6.4.5, 1.8.1.9), encoded by myn:MyAD_13165 or mfj:MFLOJ_19130 or tmar:MARIT_0467 or mfj:MFLOJ_35480 or mpar:F7D14_03395 or nad:NCTC11293_04798 or mshg:MSG_00980 or cyj:Cyan7822_1813 or mfj:MFLOJ_11190.
- 5-10-Methylenetetrahydrofolate + dUMP + FADH2 ⇌ FAD + Tetrahydrofolate + dTMP in the cytosol. 5,10-Methylenetetrahydrofolate,Nadph:Dump C-Methyltransferase (EC 2.1.1.148), encoded by mfj:MFLOJ_14680.
- dTMP + H2O → Thymidine + Phosphate in the cytosol. 5'-nucleotidase (dTMP) (EC 3.1.3.35, 3.1.3.5), encoded by sfd:USDA257_c52710 or bana:BARAN1_0251 or fpla:A4U99_16375 or apt:APA01_24010.
- ATP + H+ + dTMP ⇌ ADP + dTDP in the cytosol. Thymidylate Kinase (EC 2.7.4.12, 2.7.4.13, 2.7.4.9), encoded by erz:ER308_07000 or ace:Acel_1971 or mfj:MFLOJ_21930 or acta:C1701_09575.
- ATP + dTDP ⇌ TTP + ADP in the cytosol. Dtdp Phosphotransferase (EC 2.7.4.6), encoded by mfj:MFLOJ_52350.
- 5-10-Methylenetetrahydrofolate + dUMP → dTMP + Dihydrofolate in the cytosol. 5,10-Methylenetetrahydrofolate:dUMP C-methyltransferase (EC 2.1.1.45), encoded by mfj:MFLOJ_14740.
- ATP + H+ + dCMP ⇌ ADP + dCDP in the cytosol. Cytidylate Kinase (EC 2.7.4.14, 2.7.4.25), encoded by mfj:MFLOJ_08810.

Genes: apra:G3A50_08470, asj:AsACE_CH00966, ppsl:BJP27_10350, ecg:E2348C_1063, avi:Avi_7126, rgi:RGI145_14655, hne:HNE_1252, put:PT7_2685, myn:MyAD_13165, mfj:MFLOJ_19130, tmar:MARIT_0467, mfj:MFLOJ_35480, mpar:F7D14_03395, nad:NCTC11293_04798, mshg:MSG_00980, cyj:Cyan7822_1813, mfj:MFLOJ_11190, sfa:Sfla_2548, mfj:MFLOJ_02000, bagr:BA6348_11645, fsy:FsymDg_3316, mfj:MFLOJ_11960, mfj:MFLOJ_11970, haxi:HAALTHF_04080n, mfj:MFLOJ_11950, sfd:USDA257_c52710, bana:BARAN1_0251, fpla:A4U99_16375, apt:APA01_24010, gob:Gobs_3795, gbm:Gbem_2261, afd:Alfi_1752, gba:J421_2815, bfg:BF638R_1671, mshg:MSG_01491, mfj:MFLOJ_30800, pzi:CWO85_01355, mfj:MFLOJ_18070, kbs:EPA93_32370, mfj:MFLOJ_30730, mkr:MKOR_38700, dau:Daud_2046, mfj:MFLOJ_22770, erz:ER308_07000, ace:Acel_1971, mfj:MFLOJ_21930, acta:C1701_09575, mhas:MHAS_03078, aff:H3L97_02205, cai:Caci_8742, mfj:MFLOJ_14130, gct:GC56T3_0826, mhad:B586_08365, mfj:MFLOJ_46790, mfj:MFLOJ_14680, hae:halTADL_0820, mfj:MFLOJ_11990, mfj:MFLOJ_29280, mfj:MFLOJ_14740, mfj:MFLOJ_22630, mfj:MFLOJ_22760, mfj:MFLOJ_12010, mfj:MFLOJ_22650, mfj:MFLOJ_08890, tth:TT_C1859, mfj:MFLOJ_52350, siw:GH266_14825, mfj:MFLOJ_08810, mfj:MFLOJ_16130, mfj:MFLOJ_12000, mfj:MFLOJ_29650

Subsystem: Pyrimidine metabolism